model_updatedBiggDatabase (BioSystemsUM/bit-analysis): Reactions with no subsystem (part 4 of 6)
Organism: an organism or community that the file does not name
795 reactions and 373 genes.

382. dscl c+nad c→h c+nadh c+scl c, EC 1.3.1.76
   nad c Nicotinamide adenine dinucleotide + dscl c Dihydrosirohydrochlorin -> h c H+ + nadh c Nicotinamide adenine dinucleotide - reduced + scl c Sirohydrochlorin  (cytosol)
   Genes: WP_004088148

383. fe2 c+scl c→3.0h c+sheme c, EC 4.99.1.4
   scl c Sirohydrochlorin + fe2 c Fe2+ mitochondria -> sheme c Siroheme C42H36FeN4O16 + 3 h c H+  (cytosol)
   Genes: WP_004088148

384. mal D c+nad c→co2 c+nadh c+pyr c, EC 1.1.1.83
   nad c Nicotinamide adenine dinucleotide + mal D c D-Malate -> nadh c Nicotinamide adenine dinucleotide - reduced + co2 c CO2 CO2 + pyr c Pyruvate  (cytosol)
   Genes: WP_004087529 or WP_011098088

385. air c+h2o c+nad c→4ampm c+2.0for c+3.0h c+nadh c
   nad c Nicotinamide adenine dinucleotide + air c 5-amino-1-(5-phospho-D-ribosyl)imidazole + h2o c H2O H2O -> 2 for c Formate + 3 h c H+ + nadh c Nicotinamide adenine dinucleotide - reduced + 4ampm c 4-Amino-2-methyl-5-phosphomethylpyrimidine  (cytosol)
   Genes: WP_172632654

386. gly c+nad c+thf c→co2 c+mlthf c+nadh c+nh4 c, EC 1.8.1.4, 1.4.4.2, 2.1.2.10
   gly c Glycine + nad c Nicotinamide adenine dinucleotide + thf c 5,6,7,8-Tetrahydrofolate -> nadh c Nicotinamide adenine dinucleotide - reduced + co2 c CO2 CO2 + mlthf c 5,10-Methylenetetrahydrofolate + nh4 c Ammonium  (cytosol)
   Genes: WP_004087179 and WP_004087174 and WP_004090680 and WP_004088198 and WP_004087874

387. ser L c+thf c⇌gly c+h2o c+mlthf c, EC 2.1.2.1
   thf c 5,6,7,8-Tetrahydrofolate + ser L c L-Serine <-> gly c Glycine + mlthf c 5,10-Methylenetetrahydrofolate + h2o c H2O H2O  (cytosol)
   Genes: WP_012382734

388. atp c+glucys c+gly c→adp c+gthrd c+h c+pi c, EC 6.3.2.3
   gly c Glycine + glucys c Gamma-L-Glutamyl-L-cysteine + atp c ATP C10H12N5O13P3 -> pi c Phosphate + adp c ADP C10H12N5O10P2 + h c H+ + gthrd c Reduced glutathione  (cytosol)
   Genes: WP_004572847

389. atp c+gly c+trnagly c→amp c+glytrna c+ppi c, EC 6.1.1.14
   gly c Glycine + trnagly c TRNA(Gly) + atp c ATP C10H12N5O13P3 -> amp c AMP C10H12N5O7P + ppi c Diphosphate + glytrna c Glycyl-tRNA(Gly)  (cytosol)
   Genes: WP_004085463 and WP_004572844

390. dump c+mlthf c→dhf c+dtmp c, EC 2.1.1.45
   mlthf c 5,10-Methylenetetrahydrofolate + dump c DUMP C9H11N2O8P -> dtmp c DTMP C10H13N2O8P + dhf c 7,8-Dihydrofolate  (cytosol)
   Genes: WP_011098074

391. dtmp c+h2o c→pi c+thymd c, EC 3.1.3.5, 3.1.3.89, 3.1.3.35
   dtmp c DTMP C10H13N2O8P + h2o c H2O H2O -> pi c Phosphate + thymd c Thymidine C10H14N2O5  (cytosol)
   Genes: WP_004084374

392. 3mob c+h2o c+mlthf c→2dhp c+thf c, EC 2.1.2.11
   3mob c 3-Methyl-2-oxobutanoate + mlthf c 5,10-Methylenetetrahydrofolate + h2o c H2O H2O -> thf c 5,6,7,8-Tetrahydrofolate + 2dhp c 2-Dehydropantoate  (cytosol)
   Genes: WP_004572960

393. nad c+nadph c→nadh c+nadp c, EC 1.6.1.1, 1.6.1.2, 1.6.1.3
   nadph c Nicotinamide adenine dinucleotide phosphate - reduced + nad c Nicotinamide adenine dinucleotide -> nadh c Nicotinamide adenine dinucleotide - reduced + nadp c Nicotinamide adenine dinucleotide phosphate  (cytosol)
   Genes: WP_004087874

394. 3pg c+nad c→3php c+h c+nadh c, EC 1.1.1.95
   nad c Nicotinamide adenine dinucleotide + 3pg c 3-Phospho-D-glycerate -> h c H+ + nadh c Nicotinamide adenine dinucleotide - reduced + 3php c 3-Phosphohydroxypyruvate  (cytosol)
   Genes: WP_004088326

395. glc D c+nad c→h c+nadh c+g15lac c, EC 1.1.1.118, 1.1.1.121
   nad c Nicotinamide adenine dinucleotide + glc D c D-Glucose -> h c H+ + nadh c Nicotinamide adenine dinucleotide - reduced + g15lac c D Glucono 1 5 lactone C6H10O6  (cytosol)
   Genes: WP_012382419 or WP_004083473 or WP_004089628 or WP_004089106 or WP_004085289

396. h2o c+2.0nad c+udpg c→3.0h c+2.0nadh c+udpglcur c, EC 1.1.1.22
   2 nad c Nicotinamide adenine dinucleotide + udpg c UDPglucose + h2o c H2O H2O -> 3 h c H+ + 2 nadh c Nicotinamide adenine dinucleotide - reduced + udpglcur c UDP-D-glucuronate  (cytosol)
   Genes: WP_004090155 or WP_004087335

397. dxyl5p c+nad c+phthr c→co2 c+h c+2.0h2o c+nadh c+pdx5p c+pi c
   phthr c O-Phospho-4-hydroxy-L-threonine + nad c Nicotinamide adenine dinucleotide + dxyl5p c 1-deoxy-D-xylulose 5-phosphate -> pi c Phosphate + h c H+ + nadh c Nicotinamide adenine dinucleotide - reduced + co2 c CO2 CO2 + pdx5p c Pyridoxine 5'-phosphate + 2 h2o c H2O H2O  (cytosol)
   Genes: WP_004087143 and WP_004084423

398. atp c+met L c+trnamet c→amp c+mettrna c+ppi c, EC 6.1.1.10
   met L c L-Methionine + atp c ATP C10H12N5O13P3 + trnamet c TRNA(Met) -> amp c AMP C10H12N5O7P + ppi c Diphosphate + mettrna c L-Methionyl-tRNA (Met)  (cytosol)
   Genes: WP_004088816

399. 10fthf c+mettrna c→fmettrna c+h c+thf c, EC 2.1.2.9
   mettrna c L-Methionyl-tRNA (Met) + 10fthf c 10-Formyltetrahydrofolate -> h c H+ + thf c 5,6,7,8-Tetrahydrofolate + fmettrna c N-Formylmethionyl-tRNA  (cytosol)
   Genes: WP_004089641

400. h2o c+ump c→pi c+uri c, EC 3.1.3.5
   h2o c H2O H2O + ump c UMP C9H11N2O9P -> pi c Phosphate + uri c Uridine  (cytosol)
   Genes: WP_004084374

401. atp c+gln L c+h2o c+utp c→adp c+ctp c+glu L c+2.0h c+pi c, EC 6.3.4.2
   utp c UTP C9H11N2O15P3 + atp c ATP C10H12N5O13P3 + h2o c H2O H2O + gln L c L-Glutamine -> pi c Phosphate + adp c ADP C10H12N5O10P2 + 2 h c H+ + glu L c L-Glutamate + ctp c CTP C9H12N3O14P3  (cytosol)
   Genes: WP_004090560

402. 2pg c⇌h2o c+pep c, EC 4.2.1.11
   2pg c D-Glycerate 2-phosphate <-> pep c Phosphoenolpyruvate + h2o c H2O H2O  (cytosol)
   Genes: WP_004090561

403. pep c+uacgam c→pi c+uaccg c, EC 2.5.1.7
   uacgam c UDP-N-acetyl-D-glucosamine + pep c Phosphoenolpyruvate -> pi c Phosphate + uaccg c UDP-N-acetyl-3-O-(1-carboxyvinyl)-D-glucosamine  (cytosol)
   Genes: WP_004089202

404. ara5p c+h2o c+pep c→kdo8p c+pi c, EC 2.5.1.55
   ara5p c D-Arabinose 5-phosphate + pep c Phosphoenolpyruvate + h2o c H2O H2O -> pi c Phosphate + kdo8p c 3-Deoxy-D-manno-octulosonate 8-phosphate  (cytosol)
   Genes: WP_004084011

405. h2o c+kdo8p c→kdo c+pi c, EC 3.1.3.45
   kdo8p c 3-Deoxy-D-manno-octulosonate 8-phosphate + h2o c H2O H2O -> pi c Phosphate + kdo c 3-Deoxy-D-manno-2-octulosonate  (cytosol)
   Genes: WP_004089213

406. e4p c+h2o c+pep c→2dda7p c+pi c, EC 2.5.1.54
   pep c Phosphoenolpyruvate + h2o c H2O H2O + e4p c D-Erythrose 4-phosphate -> pi c Phosphate + 2dda7p c 2-Dehydro-3-deoxy-D-arabino-heptonate 7-phosphate  (cytosol)
   Genes: WP_004087849

407. 2dda7p c→3dhq c+pi c, EC 4.2.3.4
   2dda7p c 2-Dehydro-3-deoxy-D-arabino-heptonate 7-phosphate -> pi c Phosphate + 3dhq c 3-Dehydroquinate  (cytosol)
   Genes: WP_011097704

408. h2o c+succoa c+thdp c→coa c+sl2a6o c, EC 2.3.1.117
   thdp c 2,3,4,5-Tetrahydrodipicolinate + succoa c Succinyl-CoA + h2o c H2O H2O -> sl2a6o c N-Succinyl-2-L-amino-6-oxoheptanedioate + coa c Coenzyme A  (cytosol)
   Genes: WP_004087631

409. amet c+nadph c+tyr L c→4crsol c+dad 5 c+dhgly c+h c+met L c+nadp c, EC 4.1.99.19
   tyr L c L-Tyrosine + nadph c Nicotinamide adenine dinucleotide phosphate - reduced + amet c S-Adenosyl-L-methionine -> h c H+ + nadp c Nicotinamide adenine dinucleotide phosphate + dhgly c Dehydroglycine + met L c L-Methionine + 4crsol c P-Cresol + dad 5 c 5'-Deoxyadenosine  (cytosol)
   Genes: WP_004090471

410. nadph c+fol c→dhf c+nadp c, EC 1.5.1.3
   nadph c Nicotinamide adenine dinucleotide phosphate - reduced + fol c Folate -> nadp c Nicotinamide adenine dinucleotide phosphate + dhf c 7,8-Dihydrofolate  (cytosol)
   Genes: WP_004091064

411. atp c+leu L c+trnaleu c→amp c+leutrna c+ppi c, EC 6.1.1.4
   leu L c L-Leucine + trnaleu c TRNA(Leu) + atp c ATP C10H12N5O13P3 -> amp c AMP C10H12N5O7P + leutrna c L-Leucyl-tRNA(Leu) + ppi c Diphosphate  (cytosol)
   Genes: WP_004088586

412. h2o c+phthr c→4hthr c+pi c, EC 4.2.3.1
   phthr c O-Phospho-4-hydroxy-L-threonine + h2o c H2O H2O -> 4hthr c 4-Hydroxy-L-threonine + pi c Phosphate  (cytosol)
   Genes: WP_011098027

413. 4hthr c+atp c→adp c+h c+phthr c
   4hthr c 4-Hydroxy-L-threonine + atp c ATP C10H12N5O13P3 -> adp c ADP C10H12N5O10P2 + h c H+ + phthr c O-Phospho-4-hydroxy-L-threonine  (cytosol)
   Genes: WP_004083414

414. f6p c+gln L c→gam6p c+glu L c, EC 2.6.1.16
   f6p c D-Fructose 6-phosphate + gln L c L-Glutamine -> gam6p c D-Glucosamine 6-phosphate + glu L c L-Glutamate  (cytosol)
   Genes: WP_004087594

415. gam1p c⇌gam6p c, EC 5.4.2.10
   gam1p c D-Glucosamine 1-phosphate <-> gam6p c D-Glucosamine 6-phosphate  (cytosol)
   Genes: WP_004089079 or WP_004572931

416. gln L c+h2o c+prpp c→glu L c+ppi c+pram c, EC 2.4.2.14
   prpp c 5-Phospho-alpha-D-ribose 1-diphosphate + h2o c H2O H2O + gln L c L-Glutamine -> glu L c L-Glutamate + ppi c Diphosphate + pram c 5-Phospho-beta-D-ribosylamine  (cytosol)
   Genes: WP_004085453

417. atp c+gln L c+trnagln c→amp c+glntrna c+ppi c, EC 6.1.1.18
   trnagln c TRNA(Gln) + atp c ATP C10H12N5O13P3 + gln L c L-Glutamine -> amp c AMP C10H12N5O7P + ppi c Diphosphate + glntrna c L-Glutaminyl-tRNA(Gln)  (cytosol)
   Genes: WP_011097706

418. 2.0atp c+gln L c+h2o c+hco3 c→2.0adp c+cbp c+glu L c+2.0h c+pi c, EC 6.3.5.5
   2 atp c ATP C10H12N5O13P3 + h2o c H2O H2O + hco3 c Bicarbonate + gln L c L-Glutamine -> pi c Phosphate + 2 adp c ADP C10H12N5O10P2 + 2 h c H+ + glu L c L-Glutamate + cbp c Carbamoyl phosphate  (cytosol)
   Genes: WP_004085673 and WP_004089995

419. asp L c+cbp c→cbasp c+h c+pi c, EC 2.1.3.2
   asp L c L-Aspartate + cbp c Carbamoyl phosphate -> pi c Phosphate + h c H+ + cbasp c N-Carbamoyl-L-aspartate  (cytosol)
   Genes: WP_038231721

420. chor c+gln L c→anth c+glu L c+h c+pyr c, EC 4.1.3.27
   chor c Chorismate + gln L c L-Glutamine -> anth c Anthranilate + h c H+ + glu L c L-Glutamate + pyr c Pyruvate  (cytosol)
   Genes: WP_004572884 and WP_004572977 and WP_011097527 and WP_011098135

421. anth c+prpp c→ppi c+pran c, EC 2.4.2.18
   anth c Anthranilate + prpp c 5-Phospho-alpha-D-ribose 1-diphosphate -> pran c N-(5-Phospho-D-ribosyl)anthranilate + ppi c Diphosphate  (cytosol)
   Genes: WP_004572976

422. asp L c+atp c+gln L c+h2o c→amp c+asn L c+glu L c+h c+ppi c, EC 6.3.5.4
   asp L c L-Aspartate + atp c ATP C10H12N5O13P3 + h2o c H2O H2O + gln L c L-Glutamine -> amp c AMP C10H12N5O7P + h c H+ + glu L c L-Glutamate + asn L c L-Asparagine + ppi c Diphosphate  (cytosol)
   Genes: WP_004087620

423. asn L c+atp c+trnaasn c→amp c+asntrna c+ppi c, EC 6.1.1.22
   trnaasn c TRNA Asn C10H17O10PR2 + asn L c L-Asparagine + atp c ATP C10H12N5O13P3 -> amp c AMP C10H12N5O7P + asntrna c L-Asparaginyl-tRNA(Asn) + ppi c Diphosphate  (cytosol)
   Genes: WP_004090342

424. gln L c+prlp c→aicar c+eig3p c+glu L c+h c
   prlp c 5-[(5-phospho-1-deoxyribulos-1-ylamino)methylideneamino]-1-(5-phosphoribosyl)imidazole-4-carboxamide + gln L c L-Glutamine -> aicar c 5-Amino-1-(5-Phospho-D-ribosyl)imidazole-4-carboxamide + h c H+ + glu L c L-Glutamate + eig3p c D-erythro-1-(Imidazol-4-yl)glycerol 3-phosphate  (cytosol)
   Genes: WP_004088319 and WP_004088317

425. eig3p c→h2o c+imacp c, EC 4.2.1.19
   eig3p c D-erythro-1-(Imidazol-4-yl)glycerol 3-phosphate -> imacp c 3-(Imidazol-4-yl)-2-oxopropyl phosphate + h2o c H2O H2O  (cytosol)
   Genes: WP_004088316

426. atp c+skm c→adp c+h c+skm5p c, EC 2.7.1.71
   skm c Shikimate + atp c ATP C10H12N5O13P3 -> adp c ADP C10H12N5O10P2 + h c H+ + skm5p c Shikimate 5-phosphate  (cytosol)
   Genes: WP_004090625

427. ckdo c+kdolipid4 c→cmp c+h c+kdo2lipid4 c, EC 2.4.99.13
   kdolipid4 c KDO-lipid IV(A) + ckdo c CMP-3-deoxy-D-manno-octulosonate -> h c H+ + cmp c CMP C9H12N3O8P + kdo2lipid4 c KDO(2)-lipid IV(A)  (cytosol)
   Genes: WP_011097494

428. hdeACP c+kdo2lipid4 c→ACP c+kdo2lipid4p c
   hdeACP c Cis-hexadec-9-enoyl-[acyl-carrier protein] (n-C16:1) + kdo2lipid4 c KDO(2)-lipid IV(A) -> ACP c Acyl carrier protein + kdo2lipid4p c KDO(2)-lipid IV(A) with palmitoleoyl  (cytosol)
   Genes: WP_004087650

429. kdo2lipid4p c+myrsACP c→ACP c+lipa cold c
   myrsACP c Myristoyl-ACP (n-C14:0ACP) + kdo2lipid4p c KDO(2)-lipid IV(A) with palmitoleoyl -> ACP c Acyl carrier protein + lipa cold c Cold adapted KDO(2)-lipid (A)  (cytosol)
   Genes: WP_004087650

430. ddcaACP c+kdo2lipid4 c→ACP c+kdo2lipid4L c, EC 2.3.1.241
   kdo2lipid4 c KDO(2)-lipid IV(A) + ddcaACP c Dodecanoyl-ACP (n-C12:0ACP) -> ACP c Acyl carrier protein + kdo2lipid4L c KDO(2)-lipid IV(A) with laurate  (cytosol)
   Genes: WP_004090638 or WP_004087650

431. kdo2lipid4L c+myrsACP c→ACP c+lipa c, EC 2.3.1.243
   kdo2lipid4L c KDO(2)-lipid IV(A) with laurate + myrsACP c Myristoyl-ACP (n-C14:0ACP) -> lipa c KDO(2)-lipid (A) + ACP c Acyl carrier protein  (cytosol)
   Genes: WP_004087650

432. glyc3p c+q8 c→dhap c+q8h2 c
   glyc3p c Glycerol 3-phosphate + q8 c Ubiquinone-8 -> q8h2 c Ubiquinol-8 + dhap c Dihydroxyacetone phosphate  (cytosol)
   Genes: WP_004088278

433. dhap c+iasp c→2.0h2o c+pi c+quln c, EC 2.5.1.72
   iasp c Iminoaspartate + dhap c Dihydroxyacetone phosphate -> pi c Phosphate + 2 h2o c H2O H2O + quln c Quinolinate  (cytosol)
   Genes: WP_011097823

434. cdpdtdecg c+glyc3p c→cmp c+h c+pgp140 c
   cdpdtdecg c CDP-1,2-ditetradecanoylglycerol + glyc3p c Glycerol 3-phosphate -> h c H+ + cmp c CMP C9H12N3O8P + pgp140 c Phosphatidylglycerophosphate (ditetradecanoyl, n-C14:0)  (cytosol)
   Genes: WP_004089556

435. cdpdodec11eg c+glyc3p c→cmp c+h c+pgp181 c, EC 2.7.8.5
   glyc3p c Glycerol 3-phosphate + cdpdodec11eg c CDP-1,2-dioctadec-11-enoylglycerol -> pgp181 c Phosphatidylglycerophosphate (dioctadec-11-enoyl, n-C18:1) + h c H+ + cmp c CMP C9H12N3O8P  (cytosol)
   Genes: WP_004089556

436. glyc3p c+octeACP c→1odec11eg3p c+ACP c, EC 2.3.1.15
   glyc3p c Glycerol 3-phosphate + octeACP c Cis-octadec-11-enoyl-[acyl-carrier protein] (n-C18:1) -> ACP c Acyl carrier protein + 1odec11eg3p c 1-octadec-11-enoyl-sn-glycerol 3-phosphate  (cytosol)
   Genes: WP_004089351 and WP_004083472

437. cdpdddecg c+glyc3p c→cmp c+h c+pgp120 c, EC 2.7.8.5
   glyc3p c Glycerol 3-phosphate + cdpdddecg c CDP-1,2-didodecanoylglycerol -> h c H+ + cmp c CMP C9H12N3O8P + pgp120 c Phosphatidylglycerophosphate (didodecanoyl, n-C12:0)  (cytosol)
   Genes: WP_004089556

438. glyc3p c+tdeACP c→1tdec7eg3p c+ACP c, EC 2.3.1.15
   tdeACP c Cis-tetradec-7-enoyl-[acyl-carrier protein] (n-C14:1) + glyc3p c Glycerol 3-phosphate -> 1tdec7eg3p c 1-tetradec-7-enoyl-sn-glycerol 3-phosphate + ACP c Acyl carrier protein  (cytosol)
   Genes: WP_004089351 and WP_004083472

439. cdpdhdec9eg c+glyc3p c→cmp c+h c+pgp161 c, EC 2.7.8.5
   cdpdhdec9eg c CDP-1,2-dihexadec-9-enoylglycerol + glyc3p c Glycerol 3-phosphate -> h c H+ + cmp c CMP C9H12N3O8P + pgp161 c Phosphatidylglycerophosphate (dihexadec-9-enoyl, n-C16:1)  (cytosol)
   Genes: WP_004089556

440. glyc3p c+myrsACP c→1tdecg3p c+ACP c, EC 2.3.1.15
   glyc3p c Glycerol 3-phosphate + myrsACP c Myristoyl-ACP (n-C14:0ACP) -> ACP c Acyl carrier protein + 1tdecg3p c 1-tetradecanoyl-sn-glycerol 3-phosphate  (cytosol)
   Genes: WP_004089351 and WP_004083472

441. cdpdtdec7eg c+glyc3p c→cmp c+h c+pgp141 c
   glyc3p c Glycerol 3-phosphate + cdpdtdec7eg c CDP-1,2-ditetradec-7-enoylglycerol -> h c H+ + cmp c CMP C9H12N3O8P + pgp141 c Phosphatidylglycerophosphate (ditetradec-7-enoyl, n-C14:1)  (cytosol)
   Genes: WP_004089556

442. glyc3p c+palmACP c→1hdecg3p c+ACP c, EC 2.3.1.15
   glyc3p c Glycerol 3-phosphate + palmACP c Palmitoyl-ACP (n-C16:0ACP) -> 1hdecg3p c 1-hexadecanoyl-sn-glycerol 3-phosphate + ACP c Acyl carrier protein  (cytosol)
   Genes: WP_004089351 and WP_004083472

443. glyc3p c+0.01cdpdag BS c→cmp c+h c+0.01pglyp BS c
   glyc3p c Glycerol 3-phosphate + 0.01 cdpdag BS c CDPdiacylglycerol B subtilis C4336H7772N300O1500P200 -> h c H+ + cmp c CMP C9H12N3O8P + 0.01 pglyp BS c Phosphatidylglycerophosphate B subtilis C3736H7172O1300P200  (cytosol)
   Genes: WP_004089556

444. cdpdodecg c+glyc3p c→cmp c+h c+pgp180 c, EC 2.7.8.5
   glyc3p c Glycerol 3-phosphate + cdpdodecg c CDP-1,2-dioctadecanoylglycerol -> h c H+ + cmp c CMP C9H12N3O8P + pgp180 c Phosphatidylglycerophosphate (dioctadecanoyl, n-C18:0)  (cytosol)
   Genes: WP_004089556

445. chor c→pphn c, EC 5.4.99.5
   chor c Chorismate -> pphn c Prephenate  (cytosol)
   Genes: WP_004091077

446. acser c+trdrd c+tsul c→ac c+cys L c+h c+so3 c+trdox c, EC 2.5.1.47, 2.5.1.49, 4.2.99.8
   acser c O-Acetyl-L-serine + tsul c Thiosulfate + trdrd c Reduced thioredoxin -> ac c Acetate + h c H+ + trdox c Oxidized thioredoxin + cys L c L-Cysteine + so3 c Sulfite  (cytosol)
   Genes: WP_004088146

447. metsox S L c+trdrd c→h2o c+met L c+trdox c, EC 1.8.4.13, 1.8.4.14
   trdrd c Reduced thioredoxin + metsox S L c L-Methionine Sulfoxide -> met L c L-Methionine + trdox c Oxidized thioredoxin + h2o c H2O H2O  (cytosol)
   Genes: WP_011098347 and WP_011097820

448. paps c+trdrd c→2.0h c+pap c+so3 c+trdox c, EC 1.8.4.8
   paps c 3'-Phosphoadenylyl sulfate + trdrd c Reduced thioredoxin -> 2 h c H+ + pap c Adenosine 3',5'-bisphosphate + trdox c Oxidized thioredoxin + so3 c Sulfite  (cytosol)
   Genes: (WP_004089016 and WP_011098347) or WP_004089016

449. h2o c+pap c→amp c+pi c, EC 3.1.3.97, 3.1.3.7
   pap c Adenosine 3',5'-bisphosphate + h2o c H2O H2O -> amp c AMP C10H12N5O7P + pi c Phosphate  (cytosol)
   Genes: WP_011097521

450. metsox R L c+trdrd c→h2o c+met L c+trdox c, EC 1.8.4.14
   metsox R L c L-methionine-R-sulfoxide + trdrd c Reduced thioredoxin -> met L c L-Methionine + trdox c Oxidized thioredoxin + h2o c H2O H2O  (cytosol)
   Genes: WP_011098347 and WP_004088178

451. atp c+pro L c+trnapro c→amp c+ppi c+protrna c, EC 6.1.1.15
   trnapro c TRNA(Pro) + pro L c L-Proline + atp c ATP C10H12N5O13P3 -> amp c AMP C10H12N5O7P + protrna c L-Prolyl-tRNA(Pro) + ppi c Diphosphate  (cytosol)
   Genes: WP_011098191

452. accoa c+atp c+hco3 c→adp c+h c+malcoa c+pi c, EC 6.4.1.2
   accoa c Acetyl-CoA + atp c ATP C10H12N5O13P3 + hco3 c Bicarbonate -> pi c Phosphate + adp c ADP C10H12N5O10P2 + h c H+ + malcoa c Malonyl CoA C24H33N7O19P3S  (cytosol)
   Genes: WP_004572984 and WP_004089081 and WP_004087117 and WP_004087119

453. air c+atp c+hco3 c→5caiz c+adp c+h c+pi c, EC 6.3.4.18
   air c 5-amino-1-(5-phospho-D-ribosyl)imidazole + atp c ATP C10H12N5O13P3 + hco3 c Bicarbonate -> pi c Phosphate + adp c ADP C10H12N5O10P2 + h c H+ + 5caiz c 5-phosphoribosyl-5-carboxyaminoimidazole  (cytosol)
   Genes: WP_004087416

454. 5aizc c⇌5caiz c, EC 5.4.99.18
   5aizc c 5-amino-1-(5-phospho-D-ribosyl)imidazole-4-carboxylate <-> 5caiz c 5-phosphoribosyl-5-carboxyaminoimidazole  (cytosol)
   Genes: WP_011098337

455. ametam c+ptrc c→5mta c+h c+spmd c, EC 2.5.1.16
   ametam c S-Adenosylmethioninamine + ptrc c Putrescine -> h c H+ + spmd c Spermidine + 5mta c 5-Methylthioadenosine  (cytosol)
   Genes: WP_004087589

456. ametam c+spmd c→5mta c+h c+sprm c, EC 2.5.1.22, 2.5.1.16
   ametam c S-Adenosylmethioninamine + spmd c Spermidine -> h c H+ + sprm c Spermine C10H30N4 + 5mta c 5-Methylthioadenosine  (cytosol)
   Genes: WP_004087589

457. e4p c+xu5p D c⇌f6p c+g3p c, EC 2.2.1.1
   xu5p D c D-Xylulose 5-phosphate + e4p c D-Erythrose 4-phosphate <-> g3p c Glyceraldehyde 3-phosphate + f6p c D-Fructose 6-phosphate  (cytosol)
   Genes: WP_004572864

458. g6p c⇌f6p c, EC 5.3.1.9
   g6p c D-Glucose 6-phosphate <-> f6p c D-Fructose 6-phosphate  (cytosol)
   Genes: WP_004572957

459. frdp c+5.0ipdp c→octdp c+5.0ppi c, EC 2.5.1.90
   frdp c Farnesyl diphosphate + 5 ipdp c Isopentenyl diphosphate -> 5 ppi c Diphosphate + octdp c All-trans-Octaprenyl diphosphate  (cytosol)
   Genes: WP_004083792

460. 4hbz c+octdp c→3ophb c+ppi c, EC 2.5.1.39
   4hbz c 4-Hydroxybenzoate + octdp c All-trans-Octaprenyl diphosphate -> ppi c Diphosphate + 3ophb c 3-Octaprenyl-4-hydroxybenzoate  (cytosol)
   Genes: WP_004087154

461. 7.0ipdp c+tcggrpp c→7.0ppi c+dtpcudcpp c
   7 ipdp c Isopentenyl diphosphate + tcggrpp c Trans trans cis Geranylgeranyl pyrophosphate C20H33O7P2 -> 7 ppi c Diphosphate + dtpcudcpp c Di trans poly cis Undecaprenyl diphosphate C55H89O7P2  (cytosol)
   Genes: WP_011097592

462. indole c+ser L c→h2o c+trp L c, EC 4.2.1.122, 4.2.1.20
   indole c Indole + ser L c L-Serine -> trp L c L-Tryptophan + h2o c H2O H2O  (cytosol)
   Genes: WP_004083823 and WP_011097720

463. 3ig3p c+ser L c→g3p c+h2o c+trp L c, EC 4.2.1.20
   ser L c L-Serine + 3ig3p c C'-(3-Indolyl)-glycerol 3-phosphate -> g3p c Glyceraldehyde 3-phosphate + trp L c L-Tryptophan + h2o c H2O H2O  (cytosol)
   Genes: WP_004083823 and WP_011097720

464. LalaDgluMdap c+atp c+uamr c→adp c+h c+pi c+ugmd c
   uamr c UDP-N-acetylmuramate + LalaDgluMdap c L-alanine-D-glutamate-meso-2,6-diaminoheptanedioate + atp c ATP C10H12N5O13P3 -> pi c Phosphate + adp c ADP C10H12N5O10P2 + h c H+ + ugmd c UDP-N-acetylmuramoyl-L-alanyl-D-gamma-glutamyl-meso-2,6-diaminopimelate  (cytosol)
   Genes: WP_004090503 or WP_004087995

465. LalaDgluMdapDala c+atp c+uamr c→adp c+h c+pi c+um4p c
   uamr c UDP-N-acetylmuramate + LalaDgluMdapDala c L-alanine-D-glutamate-meso-2,6-diaminoheptanedioate-D-alanine + atp c ATP C10H12N5O13P3 -> pi c Phosphate + adp c ADP C10H12N5O10P2 + h c H+ + um4p c UDP-N-acetylmuramoyl-L-alanyl-D-gamma-glutamyl-meso-2,6-diaminopimelate-D-alanine  (cytosol)
   Genes: WP_004090503 or WP_004087995

466. uacgam c⇌uacgala c, EC 5.1.3.2, 5.1.3.7
   uacgam c UDP-N-acetyl-D-glucosamine <-> uacgala_c_UDP N acetyl D galactosamine C17H25N3O17P2  (cytosol)
   Genes: WP_011097543 or WP_004088689 or WP_004088268

467. 3hmrsACP c→h2o c+tmrs2eACP c, EC 2.3.1.86, 2.3.1.85, 4.2.1.59, 4.2.1.61
   3hmrsACP c (R)-3-Hydroxytetradecanoyl-[acyl-carrier protein] -> h2o c H2O H2O + tmrs2eACP c Trans-Tetradec-2-enoyl-[acyl-carrier protein]  (cytosol)
   Genes: WP_004088753 or WP_004089335

468. 2.0amet c+uppg3 c→2.0ahcys c+dscl c+h c, EC 2.1.1.107
   uppg3 c Uroporphyrinogen III + 2 amet c S-Adenosyl-L-methionine -> 2 ahcys c S-Adenosyl-L-homocysteine + h c H+ + dscl c Dihydrosirohydrochlorin  (cytosol)
   Genes: WP_004088148

469. cobalt2 c+dscl c→2.0h c+copre2 c, EC 4.99.1.3
   cobalt2 c Co2+ + dscl c Dihydrosirohydrochlorin -> 2 h c H+ + copre2 c Cobalt-precorrin-2  (cytosol)
   Genes: WP_004088148

470. 2omhmbl c+amet c→ahcys c+h c+q8h2 c, EC 2.1.1.64
   2omhmbl c 2-Octaprenyl-3-methyl-5-hydroxy-6-methoxy-1,4-benzoquinol + amet c S-Adenosyl-L-methionine -> ahcys c S-Adenosyl-L-homocysteine + h c H+ + q8h2 c Ubiquinol-8  (cytosol)
   Genes: WP_004088501

471. 2ohph c+amet c→2omph c+ahcys c+h c, EC 2.1.1.222
   2ohph c 2-Octaprenyl-6-hydroxyphenol + amet c S-Adenosyl-L-methionine -> ahcys c S-Adenosyl-L-homocysteine + h c H+ + 2omph c 2-Octaprenyl-6-methoxyphenol  (cytosol)
   Genes: WP_004088501

472. 2omph c+0.5o2 c→2ombzl c
   2omph c 2-Octaprenyl-6-methoxyphenol + 0.5 o2 c O2 O2 -> 2ombzl c 2-Octaprenyl-6-methoxy-1,4-benzoquinol  (cytosol)
   Genes: WP_004088156 or WP_004088154

473. 2ombzl c+amet c→2ommbl c+ahcys c+h c, EC 2.1.1.201
   2ombzl c 2-Octaprenyl-6-methoxy-1,4-benzoquinol + amet c S-Adenosyl-L-methionine -> ahcys c S-Adenosyl-L-homocysteine + h c H+ + 2ommbl c 2-Octaprenyl-3-methyl-6-methoxy- 1,4-benzoquinol  (cytosol)
   Genes: WP_004089034

474. 2ommbl c+0.5o2 c→2omhmbl c
   2ommbl c 2-Octaprenyl-3-methyl-6-methoxy- 1,4-benzoquinol + 0.5 o2 c O2 O2 -> 2omhmbl c 2-Octaprenyl-3-methyl-5-hydroxy-6-methoxy-1,4-benzoquinol  (cytosol)
   Genes: WP_004088156 or WP_004088154

475. 2dmmql8 c+amet c→ahcys c+h c+mql8 c, EC 2.1.1.163
   2dmmql8 c 2-Demethylmenaquinol 8 + amet c S-Adenosyl-L-methionine -> ahcys c S-Adenosyl-L-homocysteine + mql8 c Menaquinol 8 + h c H+  (cytosol)
   Genes: WP_004089034

476. air c+atp c+co2 c+h2o c→5aizc c+adp c+2.0h c+pi c
   co2 c CO2 CO2 + air c 5-amino-1-(5-phospho-D-ribosyl)imidazole + atp c ATP C10H12N5O13P3 + h2o c H2O H2O -> pi c Phosphate + adp c ADP C10H12N5O10P2 + 2 h c H+ + 5aizc c 5-amino-1-(5-phospho-D-ribosyl)imidazole-4-carboxylate  (cytosol)
   Genes: WP_004087416 and WP_011098337

477. fum c+h2o c⇌mal L c, EC 4.2.1.2
   fum c Fumarate + h2o c H2O H2O <-> mal L c L-Malate  (cytosol)
   Genes: WP_011097773 or WP_011097863

478. mal L c+q8 c→oaa c+q8h2 c
   mal L c L-Malate + q8 c Ubiquinone-8 -> oaa c Oxaloacetate + q8h2 c Ubiquinol-8  (cytosol)
   Genes: WP_004089665

479. mal L c+mqn8 c→mql8 c+oaa c
   mqn8 c Menaquinone 8 + mal L c L-Malate -> mql8 c Menaquinol 8 + oaa c Oxaloacetate  (cytosol)
   Genes: WP_004089665

480. atp c+prpp c→ppi c+prbatp c, EC 2.4.2.17
   prpp c 5-Phospho-alpha-D-ribose 1-diphosphate + atp c ATP C10H12N5O13P3 -> ppi c Diphosphate + prbatp c 1-(5-Phosphoribosyl)-ATP  (cytosol)
   Genes: WP_011098025

481. h2o c+prbatp c→h c+ppi c+prbamp c, EC 3.6.1.31
   prbatp c 1-(5-Phosphoribosyl)-ATP + h2o c H2O H2O -> h c H+ + prbamp c 1-(5-Phosphoribosyl)-AMP + ppi c Diphosphate  (cytosol)
   Genes: WP_004088320

482. h2o c+prbamp c→prfp c, EC 3.5.4.19
   prbamp c 1-(5-Phosphoribosyl)-AMP + h2o c H2O H2O -> prfp c 1-(5-Phosphoribosyl)-5-[(5-phosphoribosylamino)methylideneamino]imidazole-4-carboxamide  (cytosol)
   Genes: WP_004088320

483. prfp c⇌prlp c, EC 5.3.1.16
   prfp c 1-(5-Phosphoribosyl)-5-[(5-phosphoribosylamino)methylideneamino]imidazole-4-carboxamide <-> prlp c 5-[(5-phospho-1-deoxyribulos-1-ylamino)methylideneamino]-1-(5-phosphoribosyl)imidazole-4-carboxamide  (cytosol)
   Genes: WP_004088318

484. fe2 c+ppp9 c→2.0h c+pheme c, EC 4.99.1.1
   ppp9 c Protoporphyrin + fe2 c Fe2+ mitochondria -> pheme c Protoheme C34H30FeN4O4 + 2 h c H+  (cytosol)
   Genes: WP_004088767

485. udpg c⇌udpgal c, EC 5.1.3.2
   udpg c UDPglucose <-> udpgal c UDPgalactose  (cytosol)
   Genes: WP_011097543 or WP_004088689 or WP_004088268

486. h2o c+pppi c→h c+pi c+ppi c, EC 3.6.1.25
   pppi c Inorganic triphosphate + h2o c H2O H2O -> pi c Phosphate + h c H+ + ppi c Diphosphate  (cytosol)
   Genes: WP_004084374 or WP_014607501

487. atp c+thmmp c→adp c+thmpp c, EC 2.7.4.16
   thmmp c Thiamin monophosphate + atp c ATP C10H12N5O13P3 -> adp c ADP C10H12N5O10P2 + thmpp c Thiamine diphosphate  (cytosol)
   Genes: WP_004089682

488. h2o c+thmpp c→h c+pi c+thmmp c, EC 3.6.1.15
   thmpp c Thiamine diphosphate + h2o c H2O H2O -> pi c Phosphate + h c H+ + thmmp c Thiamin monophosphate  (cytosol)
   Genes: WP_004083752

489. h2o c+u3aga c→ac c+u3hga c, EC 3.5.1.108
   u3aga c UDP-3-O-(3-hydroxytetradecanoyl)-N-acetylglucosamine + h2o c H2O H2O -> ac c Acetate + u3hga c UDP-3-O-(3-hydroxytetradecanoyl)-D-glucosamine  (cytosol)
   Genes: WP_004090515

490. 2.0pg140 p⇌clpn140 p+glyc p
   2 pg140 p Phosphatidylglycerol (ditetradecanoyl, n-C14:0) <-> clpn140 p Cardiolipin (tetratetradecanoyl, n-C14:0) + glyc p Glycerol  (periplasm)
   Genes: WP_004090198

491. 2.0pg161 p⇌clpn161 p+glyc p
   2 pg161 p Phosphatidylglycerol (dihexadec-9-enoyl, n-C16:1) <-> glyc p Glycerol + clpn161 p Cardiolipin (tetrahexadec-9-enoyl, n-C16:1)  (periplasm)
   Genes: WP_004090198

492. 2.0pg180 p⇌clpn180 p+glyc p
   2 pg180 p Phosphatidylglycerol (dioctadecanoyl, n-C18:0) <-> clpn180 p Cardiolipin (tetraoctadecanoyl, n-C18:0) + glyc p Glycerol  (periplasm)
   Genes: WP_004090198

493. 2.0pg181 p⇌clpn181 p+glyc p
   2 pg181 p Phosphatidylglycerol (dioctadec-11-enoyl, n-C18:1) <-> clpn181 p Cardiolipin (tetraoctadec-11-enoyl, n-C18:1) + glyc p Glycerol  (periplasm)
   Genes: WP_004090198

494. 2.0pg120 p⇌clpn120 p+glyc p
   2 pg120 p Phosphatidylglycerol (didodecanoyl, n-C12:0) <-> clpn120 p Cardiolipin (tetradodecanoyl, n-C12:0) + glyc p Glycerol  (periplasm)
   Genes: WP_004090198

495. 2.0pg160 p⇌clpn160 p+glyc p
   2 pg160 p Phosphatidylglycerol (dihexadecanoyl, n-C16:0) <-> clpn160 p Cardiolipin (tetrahexadecanoyl, n-C16:0) + glyc p Glycerol  (periplasm)
   Genes: WP_004090198

496. 2.0pg141 p⇌clpn141 p+glyc p
   2 pg141 p Phosphatidylglycerol (ditetradec-7-enoyl, n-C14:1) <-> clpn141 p Cardiolipin (tetratetradec-7-enoyl, n-C14:1) + glyc p Glycerol  (periplasm)
   Genes: WP_004090198

497. suchms c+ch4s c→h c+met L c+succ c, EC 4.2.99.9
   suchms c O-Succinyl-L-homoserine + ch4s c Methanethiol CH4S -> h c H+ + met L c L-Methionine + succ c Succinate  (cytosol)
   Genes: WP_004088196

498. asp L h+atp h→4pasp h+adp h, EC 2.7.2.4
   asp L h L-Aspartate + atp h ATP C10H12N5O13P3 -> adp h ADP C10H12N5O10P2 + 4pasp h 4-Phospho-L-aspartate  (chloroplast)
   Genes: WP_012382659

499. 4pasp h+h h+nadph h→aspsa h+nadp h+pi h, EC 1.2.1.11
   h h H+ + nadph h Nicotinamide adenine dinucleotide phosphate - reduced + 4pasp h 4-Phospho-L-aspartate -> nadp h Nicotinamide adenine dinucleotide phosphate + pi h Phosphate + aspsa h L-Aspartate 4-semialdehyde  (chloroplast)
   Genes: WP_004090657

500. aspsa h+pyr h→h h+2.0h2o h+23dhdp h
   aspsa h L-Aspartate 4-semialdehyde + pyr h Pyruvate -> h h H+ + 23dhdp h 2,3-Dihydrodipicolinate + 2 h2o h H2O H2O  (chloroplast)
   Genes: WP_004089694

501. gthox h+h h+nadph h⇌2.0gthrd h+nadp h, EC 1.8.1.7
   h h H+ + nadph h Nicotinamide adenine dinucleotide phosphate - reduced + gthox h Oxidized glutathione <-> nadp h Nicotinamide adenine dinucleotide phosphate + 2 gthrd h Reduced glutathione  (chloroplast)
   Genes: WP_004087874

502. 3opalmACP h+h h+nadph h⇌3hpalmACP h+nadp h, EC 1.1.1.100, 2.3.1.86, 2.3.1.85
   h h H+ + nadph h Nicotinamide adenine dinucleotide phosphate - reduced + 3opalmACP h 3-Oxohexadecanoyl-[acyl-carrier protein] <-> nadp h Nicotinamide adenine dinucleotide phosphate + 3hpalmACP h R-3-hydroxypalmitoyl-[acyl-carrier protein]  (chloroplast)
   Genes: WP_012382419 or WP_004083473 or WP_004089628 or WP_004089106 or WP_004085289

503. 3ooctACP h+h h+nadph h⇌3hoctACP h+nadp h, EC 1.1.1.100, 2.3.1.86, 2.3.1.85
   h h H+ + nadph h Nicotinamide adenine dinucleotide phosphate - reduced + 3ooctACP h 3-Oxooctanoyl-[acyl-carrier protein] <-> nadp h Nicotinamide adenine dinucleotide phosphate + 3hoctACP h (R)-3-Hydroxyoctanoyl-[acyl-carrier protein]  (chloroplast)
   Genes: WP_012382419 or WP_004083473 or WP_004089628 or WP_004089106 or WP_004085289

504. actACP h+h h+nadph h⇌3hbutACP h+nadp h, EC 1.1.1.100, 2.3.1.86, 2.3.1.85
   actACP h Acetoacetyl-ACP + h h H+ + nadph h Nicotinamide adenine dinucleotide phosphate - reduced <-> nadp h Nicotinamide adenine dinucleotide phosphate + 3hbutACP h (R)-3-Hydroxybutanoyl-[acyl-carrier protein]  (chloroplast)
   Genes: WP_012382419 or WP_004083473 or WP_004089628 or WP_004089106 or WP_004085289

505. 3ohexACP h+h h+nadph h⇌3hhexACP h+nadp h, EC 1.1.1.100, 2.3.1.86, 2.3.1.85
   h h H+ + nadph h Nicotinamide adenine dinucleotide phosphate - reduced + 3ohexACP h 3-Oxohexanoyl-[acyl-carrier protein] <-> 3hhexACP h (R)-3-Hydroxyhexanoyl-[acyl-carrier protein] + nadp h Nicotinamide adenine dinucleotide phosphate  (chloroplast)
   Genes: WP_012382419 or WP_004083473 or WP_004089628 or WP_004089106 or WP_004085289

506. 3omrsACP h+h h+nadph h⇌3hmrsACP h+nadp h, EC 1.1.1.100, 2.3.1.86, 2.3.1.85
   h h H+ + nadph h Nicotinamide adenine dinucleotide phosphate - reduced + 3omrsACP h 3-Oxotetradecanoyl-[acyl-carrier protein] <-> nadp h Nicotinamide adenine dinucleotide phosphate + 3hmrsACP h (R)-3-Hydroxytetradecanoyl-[acyl-carrier protein]  (chloroplast)
   Genes: WP_012382419 or WP_004083473 or WP_004089628 or WP_004089106 or WP_004085289

507. 3odecACP h+h h+nadph h⇌3hdecACP h+nadp h, EC 1.1.1.100, 2.3.1.86, 2.3.1.85
   3odecACP h 3-Oxodecanoyl-[acyl-carrier protein] + h h H+ + nadph h Nicotinamide adenine dinucleotide phosphate - reduced <-> nadp h Nicotinamide adenine dinucleotide phosphate + 3hdecACP h (R)-3-Hydroxydecanoyl-[acyl-carrier protein]  (chloroplast)
   Genes: WP_012382419 or WP_004083473 or WP_004089628 or WP_004089106 or WP_004085289

508. 13dpg h+h h+nadph h⇌g3p h+nadp h+pi h, EC 1.2.1.59, 1.2.1.13
   13dpg h 3-Phospho-D-glyceroyl phosphate + h h H+ + nadph h Nicotinamide adenine dinucleotide phosphate - reduced <-> g3p h Glyceraldehyde 3-phosphate + nadp h Nicotinamide adenine dinucleotide phosphate + pi h Phosphate  (chloroplast)
   Genes: WP_004089784

509. dhap h⇌g3p h, EC 5.3.1.1
   dhap h Dihydroxyacetone phosphate <-> g3p h Glyceraldehyde 3-phosphate  (chloroplast)
   Genes: WP_004087940

510. 3oddecACP h+h h+nadph h⇌3hddecACP h+nadp h, EC 1.1.1.100, 2.3.1.86, 2.3.1.85
   h h H+ + nadph h Nicotinamide adenine dinucleotide phosphate - reduced + 3oddecACP h 3-Oxododecanoyl-[acyl-carrier protein] <-> nadp h Nicotinamide adenine dinucleotide phosphate + 3hddecACP h (R)-3-Hydroxydodecanoyl-[acyl-carrier protein]  (chloroplast)
   Genes: WP_012382419 or WP_004083473 or WP_004089628 or WP_004089106 or WP_004085289

511. pep h+skm5p h⇌3psme h+pi h, EC 2.5.1.19
   skm5p h Shikimate 5-phosphate + pep h Phosphoenolpyruvate <-> 3psme h 5-O-(1-Carboxyvinyl)-3-phosphoshikimate + pi h Phosphate  (chloroplast)
   Genes: WP_004091079